SRR9275234.asm1 (Gibbons-Lab/2021_microbiome_course_data): Polyprenyl Metabolism
Organism: an organism or community that the file does not name
8 reactions and 4 genes.
The model file names no subsystems; reactions are grouped by the subsystem or pathway that their identifiers have in BiGG, VMH, KEGG or MetaCyc, so a group may be only a fragment of its pathway.

- 2-C-methyl-D-erythritol 2,4-cyclodiphosphate + 2 Reduced ferredoxin → 2 Oxidized ferredoxin + H2O + Hmbpp c in the cytosol. HMEDS, encoded by k141_875_19.
- 2 H+ + Hmbpp c + NADH → H2O + Isopentenyl diphosphate + NAD+ in the cytosol. HMEDR, encoded by k141_476_11.
- Farnesyl diphosphate + 7 Isopentenyl diphosphate → (E,E,E,E,E,E,E,Z,Z) Decaprenyl diphosphate + 7 Diphosphate in the cytosol. DCPDPS, no gene assigned. MetaNetX MNXR97190.
- (E,E,E,E,E,E,E,Z,Z) Decaprenyl diphosphate + Isopentenyl diphosphate + H+ → Diphosphate + Undecaprenyl diphosphate in the cytosol. UDPDPS2, encoded by k141_710_59. MetaNetX MNXR105053.
- Farnesyl diphosphate + 7 Isopentenyl diphosphate → All trans Decaprenyl diphosphate + 7 Diphosphate in the cytosol. Decaprenyl synthase (EC 2.5.1.91), encoded by k141_536_2 or k141_710_59. Rhea 27802, 27803; KEGG R09249; MetaNetX MNXR97778.
- All trans Decaprenyl diphosphate + Isopentenyl diphosphate + H+ → Diphosphate + Undecaprenyl diphosphate in the cytosol. Undecaprenyl-diphosphate synthase, encoded by k141_710_59. MetaNetX MNXR105052.
- Geranylgeranyl diphosphate + 7 Isopentenyl diphosphate + H+ → 7 Diphosphate + Undecaprenyl diphosphate in the cytosol. IPDPUDCT, encoded by k141_710_59.
- 2-C-methyl-D-erythritol 2,4-cyclodiphosphate + H+ → 1-hydroxy-2-methyl-2-(E)-butenyl 4-diphosphate + H2O in the cytosol. 2C-methyl-D-erythritol 2,4 cyclodiphosphate dehydratase, encoded by k141_875_19. MetaNetX MNXR101447.